Valine, leucine and isoleucine biosynthesis in an organism or community that the file does not name
Subsystem of Model Exported from COBRA Toolbox (emilpaulitz/PCM), a genome-scale metabolic model of an organism or community that the file does not name. It holds 20 reactions and 14 genes.

1. L-threonine ammonia-lyase (2-oxobutanoate-forming) (R00996), EC 4.3.1.19
   L-Threonine → Ammonia + 2-Oxobutanoate  (chloroplast)
   Genes: ATTaz_0_3G19000
   Rhea 22108, 22109; KEGG R00996; MetaNetX MNXR104714

2. pyruvate:2-oxobutanoate acetaldehydetransferase (decarboxylating) (R08648), EC 2.2.1.6
   Pyruvate + 2 H+, proton + 2-Oxobutanoate → CO2, carbon dioxide + (S)-2-Aceto-2-hydroxybutanoate  (chloroplast)
   Genes: ATTaz_0_3G44210
   Rhea 27654, 27655; KEGG R08648; MetaNetX MNXR151587

3. (S)-2-Aceto-2-hydroxybutanoate:NADP+ oxidoreductase (isomerizing) (R05069), EC 1.1.1.86
   (S)-2-Aceto-2-hydroxybutanoate ⇌ (R)-3-Hydroxy-3-methyl-2-oxopentanoate  (chloroplast)
   Genes: ATTaz_0_3G53890
   Rhea 25404, 25405; KEGG R05069; MetaNetX MNXR191966

4. (R)-2,3-Dihydroxy-3-methylpentanoate:NADP+ oxidoreductase (isomerizing) (R05068), EC 1.1.1.86
   NADP+ + (R)-2,3-Dihydroxy-3-methylpentanoate ⇌ NADPH + H+, proton + (R)-3-Hydroxy-3-methyl-2-oxopentanoate  (chloroplast)
   Genes: ATTaz_0_3G53890
   KEGG R05068; MetaNetX MNXR188296

5. L-Isoleucine:2-oxoglutarate aminotransferase (R02199), EC 2.6.1.42
   alpha-Ketoglutarate, 2-Oxoglutarate + H+, proton + L-Isoleucine ⇌ Glutamate + (S)-3-Methyl-2-oxopentanoic acid  (chloroplast)
   Genes: ATTaz_0_3G45320
   Rhea 24801, 24802; KEGG R02199; MetaNetX MNXR198610

6. L-Leucine:2-oxoglutarate aminotransferase (R01090), EC 2.6.1.42
   alpha-Ketoglutarate, 2-Oxoglutarate + L-Leucine ⇌ Glutamate + 4-Methyl-2-oxopentanoate  (chloroplast)
   Genes: ATTaz_0_3G45320
   Rhea 18321, 18322; KEGG R01090; MetaNetX MNXR192685

7. L-Valine:2-oxoglutarate aminotransferase (R01214), EC 2.6.1.42
   alpha-Ketoglutarate, 2-Oxoglutarate + L-Valine ⇌ Glutamate + 3-Methyl-2-oxobutanoate  (chloroplast)
   Genes: ATTaz_0_3G45320
   Rhea 24813, 24814; KEGG R01214; MetaNetX MNXR96230

8. acetyl-CoA:3-methyl-2-oxobutanoate C-acetyltransferase (thioester-hydrolysing, carboxymethyl-forming); (R01213), EC 2.3.3.13
   H2O, water + [FA0705] CoA 2:0 [Acetyl coenzyme A] + 3-Methyl-2-oxobutanoate → CoA + H+, proton + alpha-Isopropylmalate  (chloroplast)
   Genes: ATTaz_0_1G26870 or ATTaz_0_1G65360 or ATTaz_0_5G29800
   Rhea 21524, 21525; KEGG R01213; MetaNetX MNXR188277

9. 2-Isopropylmalate hydro-lyase (R03968), EC 4.2.1.33
   2 H+, proton + alpha-Isopropylmalate ⇌ H2O, water + 2-Isopropylmaleate  (chloroplast)
   Genes: ATTaz_0_2G42030 and ATTaz_0_4G20340
   Rhea 16293, 16294; KEGG R03968; MetaNetX MNXR195472

10. 3-Isopropylmalate hydro-lyase (R04001), EC 4.2.1.33
   2 H+, proton + (2R,3S)-3-Isopropylmalate ⇌ H2O, water + 2-Isopropylmaleate  (chloroplast)
   Genes: ATTaz_0_2G42030 and ATTaz_0_4G20340
   Rhea 10676, 10677; KEGG R04001; MetaNetX MNXR195474

11. (R)-2,3-Dihydroxy-3-methylbutanoate hydro-lyase (R04441), EC 4.2.1.9
   (R)-2,3-dihydroxy-3-methylbutanoate ⇌ H2O, water + 3-Methyl-2-oxobutanoate  (chloroplast)
   Genes: ATTaz_0_3G33090
   Rhea 20936, 20937; KEGG R04441; MetaNetX MNXR97358

12. 2-methylmaleate hydratase; (R03898), EC 4.2.1.35
   H2O, water + 2-Methylmaleate → D-erythro-3-Methylmalate  (chloroplast)
   Rhea 42424, 42425; KEGG R03898; MetaNetX MNXR153206
   Note: Evidence and GPR from Uniprot or BRENDA

13. (2R,3S)-3-methylmalate:NAD+ oxidoreductase (R00994), EC 1.1.1.85
   NADH + CO2, carbon dioxide + 2 H+, proton + 2-Oxobutanoate ⇌ NAD+ + D-erythro-3-Methylmalate  (chloroplast)
   Genes: At1g31180 or At1g80560 or At5g14200
   Rhea 32715, 32716; KEGG R00994; MetaNetX MNXR106779

14. rxn05109 (R07399), EC 2.3.3.21
   H2O, water + Pyruvate + [FA0705] CoA 2:0 [Acetyl coenzyme A] + H+, proton → CoA + (R)-2-Methylmalate  (chloroplast)
   Rhea 19045, 19046; KEGG R07399; MetaNetX MNXR149906
   Note: Evidence and GPR from Uniprot or BRENDA

15. (R)-2-methylmalate hydro-lyase (2-methylmaleate-forming) (R03896), EC 4.2.1.35
   (R)-2-Methylmalate → H2O, water + 2-Methylmaleate  (chloroplast)
   Rhea 22332, 22333; KEGG R03896; MetaNetX MNXR148444
   Note: Evidence and GPR from Uniprot or BRENDA

16. (2R,3S)-3-isopropylmalate:NAD+ oxidoreductase (R04426), EC 1.1.1.85
   NAD+ + H+, proton + (2R,3S)-3-Isopropylmalate → NADH + (2S)-2-Isopropyl-3-oxosuccinate  (chloroplast)
   Genes: ATTaz_0_1G71590
   Rhea 10892, 10893; KEGG R04426; MetaNetX MNXR100878

17. 2-Oxo-4-methyl-3-carboxypentanoate decarboxylation (R01652), EC 1.1.1.85
   (2S)-2-Isopropyl-3-oxosuccinate → CO2, carbon dioxide + H+, proton + 4-Methyl-2-oxopentanoate  (chloroplast)
   Genes: ATTaz_0_1G71590
   Rhea 25078, 25079; KEGG R01652; MetaNetX MNXR102180

18. (R)-2,3-Dihydroxy-3-methylbutanoate:NADP+ oxidoreductase (isomerizing) (R04440), EC 1.1.1.86
   NADP+ + (R)-2,3-dihydroxy-3-methylbutanoate ⇌ NADPH + H+, proton + 3-Hydroxy-3-methyl-2-oxobutanoic acid  (chloroplast)
   Genes: ATTaz_0_3G53890
   Rhea 31139, 31140; KEGG R04440; MetaNetX MNXR100904

19. AL synthase (ALS1_h), EC 2.2.1.6, 1.2.4.1
   Pyruvate + ThPP, Thiamine pyrophosphate + H+, proton → CO2, carbon dioxide + 2-(alpha-Hydroxyethyl)thiamine diphosphate  (chloroplast)
   Genes: ATTaz_0_3G44210
   KEGG R00014; MetaNetX MNXR102428

20. (R)-2,3-Dihydroxy-3-methylpentanoate hydro-lyase (R05070), EC 4.2.1.9
   (R)-2,3-Dihydroxy-3-methylpentanoate → H2O, water + (S)-3-Methyl-2-oxopentanoic acid  (chloroplast)
   Genes: ATTaz_0_3G33090
   Rhea 27694, 27695; KEGG R05070; MetaNetX MNXR198617

Genes: ATTaz_0_3G19000, ATTaz_0_3G45320, ATTaz_0_1G26870, ATTaz_0_1G65360, ATTaz_0_5G29800, ATTaz_0_1G71590, ATTaz_0_2G42030, ATTaz_0_4G20340, ATTaz_0_3G53890, ATTaz_0_3G33090, ATTaz_0_3G44210, At1g31180, At1g80560, At5g14200